Lipoic acid metabolism in Chamaesiphon minutus PCC 6605
Subsystem of Path2Models BMID000000142669, a genome-scale metabolic model of Chamaesiphon minutus PCC 6605. It holds 6 reactions and 4 genes.
The model assigns no subsystems; reactions are grouped by the KEGG pathway of their KEGG reaction, so a group may be only a fragment of its pathway. Arrows are two-way because the pipeline did not curate directions.

1. R07771, EC 2.7.7.63
   AMP + a [lipoyl-carrier protein] N6-lipoyl-L-lysine <-> lipoyl-AMP(1-) + apoprotein  (intracellular)
   Genes: Cha6605_2918

2. ATP:lipoate adenylyltransferase, EC 2.7.7.63
   H(+) + lipoate + ATP <-> diphosphate(3-) + lipoyl-AMP(1-)  (intracellular)
   Genes: Cha6605_2918

3. lipoyl-[acp]:protein N6-lipoyltransferase, EC 2.3.1.181
   holo-[acyl-carrier protein] + a [lipoyl-carrier protein] N6-lipoyl-L-lysine <-> Lipoyl-[acp] + apoprotein  (intracellular)
   Genes: Cha6605_5419

4. octanoyl-[acp]:sulfur sulfurtransferase, EC 2.8.1.8
   2 5'-deoxyadenosine + 2 L-methionine zwitterion + Lipoyl-[acp] <-> 2 S-adenosyl-L-methionine + 2 a sulfur acceptor + octanoyl-[acyl-carrier protein]  (intracellular)
   Genes: Cha6605_3781 or Cha6605_5277

5. protein N6-(octanoyl)lysine:sulfur sulfurtransferase, EC 2.8.1.8
   2 5'-deoxyadenosine + 2 L-methionine zwitterion + a [lipoyl-carrier protein] N6-lipoyl-L-lysine <-> 2 S-adenosyl-L-methionine + Protein N6-(octanoyl)lysine + 2 a sulfur acceptor  (intracellular)
   Genes: Cha6605_3781 or Cha6605_5277

6. octanoyl-[acp]:protein N6-octanoyltransferase, EC 2.3.1.181
   apoprotein + octanoyl-[acyl-carrier protein] <-> Protein N6-(octanoyl)lysine + holo-[acyl-carrier protein]  (intracellular)
   Genes: Cha6605_5419